Fatty acid biosynthesis in Pseudanabaena sp. PCC 7367
Subsystem of Path2Models BMID000000142781, a genome-scale metabolic model of Pseudanabaena sp. PCC 7367. It holds 44 reactions and 13 genes.
The model assigns no subsystems; reactions are grouped by the KEGG pathway of their KEGG reaction, so a group may be only a fragment of its pathway. Arrows are two-way because the pipeline did not curate directions.

1. R07765 (MNXR1839_i), EC 1.3.1.93
   H(+) + NADH(2-) + (2E)-Octadecenoyl-[acp] <-> Octadecanoyl-[acyl-carrier protein] + NAD(+)  (intracellular)
   Genes: Pse7367_2641
   KEGG R07765

2. Acyl-[acyl-carrier-protein],hydrogen-donor:oxygen oxidoreductase (MNXR59480_i), EC 1.14.19.2
   Oleoyl-[acyl-carrier protein] + 2 H2O + an oxidized electron acceptor <-> Octadecanoyl-[acyl-carrier protein] + AH2 + dioxygen  (intracellular)
   Genes: Pse7367_2216
   KEGG R03370

3. Hexadecanoyl-[acyl-carrier protein]:malonyl-CoA C-acyltransferase(decarboxylating, oxoacyl- and enoyl-reducing) (MNXR1835_i), EC 1.3.1.9, 2.3.1.86
   H(+) + NADH(2-) + trans-Hexadec-2-enoyl-[acp] <-> NAD(+) + palmitoyl-[acyl-carrier protein]  (intracellular)
   Genes: Pse7367_2641
   KEGG R04969

4. R07762 (MNXR36453_i), EC 2.3.1.179, 2.3.1.199, 2.3.1.41
   CO(2) + 3-Oxostearoyl-[acp] + holo-[acyl-carrier protein] <-> carboxyacetyl-[acyl-carrier protein] + palmitoyl-[acyl-carrier protein]  (intracellular)
   Genes: Pse7367_0272 or Pse7367_0765
   KEGG R07762

5. Hexadecanoyl-[acyl-carrier protein:malonyl-CoA C-acyltransferase(decarboxylating, oxoacyl- and enoyl-reducing and thioester-hydrolysing) (MNXR1836_i), EC 1.3.1.10, 2.3.1.85
   H(+) + trans-Hexadec-2-enoyl-[acp] + NADPH <-> NADP(+) + palmitoyl-[acyl-carrier protein]  (intracellular)
   Genes: Pse7367_2641
   KEGG R04970

6. R07763 (MNXR192_i), EC 1.1.1.100
   H(+) + 3-Oxostearoyl-[acp] + NADPH <-> 3-Hydroxyoctadecanoyl-[acp] + NADP(+)  (intracellular)
   Genes: Pse7367_0369
   KEGG R07763

7. R07764 (MNXR148_i), EC 4.2.1.134
   H2O + (2E)-Octadecenoyl-[acp] <-> 3-Hydroxyoctadecanoyl-[acp]  (intracellular)
   Genes: Pse7367_2322
   KEGG R07764

8. (3R)-3-Hydroxypalmitoyl-[acyl-carrier-protein]:NADP+ oxidoreductase (MNXR190_i), EC 1.1.1.100, 2.3.1.85, 2.3.1.86
   H(+) + 3-oxopalmitoyl-[acyl-carrier protein] + NADPH <-> (3R)-3-Hydroxypalmitoyl-[acyl-carrier protein] + NADP(+)  (intracellular)
   Genes: Pse7367_0369
   KEGG R04543

9. (3R)-3-Hydroxypalmitoyl-[acyl-carrier-protein] hydro-lyase (MNXR146_i), EC 2.3.1.85, 2.3.1.86, 4.2.1.59, 4.2.1.61
   H2O + trans-Hexadec-2-enoyl-[acp] <-> (3R)-3-Hydroxypalmitoyl-[acyl-carrier protein]  (intracellular)
   Genes: Pse7367_2322
   KEGG R04544

10. (3R)-3-Hydroxytetradecanoyl-[acyl-carrier-protein]:NADP+ oxidoreductase (MNXR188_i), EC 1.1.1.100, 2.3.1.85, 2.3.1.86
   H(+) + 3-Oxotetradecanoyl-[acp] + NADPH <-> (3R)-3-Hydroxytetradecanoyl-[acyl-carrier protein] + NADP(+)  (intracellular)
   Genes: Pse7367_0369
   KEGG R04566

11. (3R)-3-Hydroxypalmitoyl-[acyl-carrier-protein] hydro-lyase (MNXR144_i), EC 2.3.1.85, 2.3.1.86, 4.2.1.59, 4.2.1.61
   H2O + trans-Tetradec-2-enoyl-[acp] <-> (3R)-3-Hydroxytetradecanoyl-[acyl-carrier protein]  (intracellular)
   Genes: Pse7367_2322
   KEGG R04568

12. (3R)-3-Hydroxydodecanoyl-[acyl-carrier-protein]:NADP+ oxidoreductase (MNXR186_i), EC 1.1.1.100, 2.3.1.85, 2.3.1.86
   H(+) + 3-Oxododecanoyl-[acp] + NADPH <-> (R)-3-Hydroxydodecanoyl-[acp] + NADP(+)  (intracellular)
   Genes: Pse7367_0369
   KEGG R04964

13. (3R)-3-Hydroxybutanoyl-[acyl-carrier-protein] hydro-lyase (MNXR142_i), EC 2.3.1.85, 2.3.1.86, 4.2.1.58, 4.2.1.59, 4.2.1.60, 4.2.1.61
   H2O + trans-Dodec-2-enoyl-[acp] <-> (R)-3-Hydroxydodecanoyl-[acp]  (intracellular)
   Genes: Pse7367_2322
   KEGG R04965

14. (3R)-3-Hydroxydecanoyl-[acyl-carrier-protein]:NADP+ oxidoreductase (MNXR185_i), EC 1.1.1.100, 2.3.1.85, 2.3.1.86
   H(+) + 3-Oxodecanoyl-[acp] + NADPH <-> (3R)-3-Hydroxydecanoyl-[acyl-carrier protein] + NADP(+)  (intracellular)
   Genes: Pse7367_0369
   KEGG R04534

15. (3R)-3-Hydroxybutanoyl-[acyl-carrier-protein] hydro-lyase (MNXR141_i), EC 2.3.1.85, 2.3.1.86, 4.2.1.58, 4.2.1.59, 4.2.1.60, 4.2.1.61
   H2O + trans-Dec-2-enoyl-[acp] <-> (3R)-3-Hydroxydecanoyl-[acyl-carrier protein]  (intracellular)
   Genes: Pse7367_2322
   KEGG R04535

16. (3R)-3-Hydroxyoctanoyl-[acyl-carrier-protein]:NADP+ oxidoreductase (MNXR196_i), EC 1.1.1.100, 2.3.1.85, 2.3.1.86
   H(+) + 3-Oxooctanoyl-[acp] + NADPH <-> (3R)-3-Hydroxyoctanoyl-[acyl-carrier protein] + NADP(+)  (intracellular)
   Genes: Pse7367_0369
   KEGG R04536

17. (3R)-3-Hydroxybutanoyl-[acyl-carrier-protein] hydro-lyase (MNXR152_i), EC 2.3.1.85, 2.3.1.86, 4.2.1.58, 4.2.1.59, 4.2.1.61
   H2O + trans-Oct-2-enoyl-[acp] <-> (3R)-3-Hydroxyoctanoyl-[acyl-carrier protein]  (intracellular)
   Genes: Pse7367_2322
   KEGG R04537

18. (3R)-3-Hydroxyhexanoyl-[acyl-carrier-protein]:NADP+ oxidoreductase (MNXR195_i), EC 1.1.1.100, 2.3.1.85, 2.3.1.86
   H(+) + 3-Oxohexanoyl-[acp] + NADPH <-> (R)-3-Hydroxyhexanoyl-[acp] + NADP(+)  (intracellular)
   Genes: Pse7367_0369
   KEGG R04953

19. (3R)-3-Hydroxybutanoyl-[acyl-carrier-protein] hydro-lyase (MNXR151_i), EC 2.3.1.85, 2.3.1.86, 4.2.1.58, 4.2.1.59
   H2O + trans-Hex-2-enoyl-[acp] <-> (R)-3-Hydroxyhexanoyl-[acp]  (intracellular)
   Genes: Pse7367_2322
   KEGG R04954

20. (3R)-3-Hydroxybutanoyl-[acyl-carrier protein]:NADP+ oxidoreductase (MNXR15709_i), EC 1.1.1.100, 2.3.1.85, 2.3.1.86
   H(+) + acetoacetyl-[acyl-carrier protein] + NADPH <-> NADP(+) + (3R)-3-Hydroxybutanoyl-[acyl-carrier protein]  (intracellular)
   Genes: Pse7367_0369
   KEGG R04533

21. (3R)-3-Hydroxybutanoyl-[acyl-carrier-protein] hydro-lyase (MNXR7646_i), EC 4.2.1.58, 4.2.1.59
   H2O + But-2-enoyl-[acyl-carrier protein] <-> (3R)-3-Hydroxybutanoyl-[acyl-carrier protein]  (intracellular)
   Genes: Pse7367_2322
   KEGG R04428

22. Tetradecanoyl-[acyl-carrier protein]:malonyl-CoA C-acyltransferase(decarboxylating, oxoacyl- and enoyl-reducing and thioester-hydrolysing) (MNXR1832_i), EC 1.3.1.10, 2.3.1.85
   H(+) + trans-Tetradec-2-enoyl-[acp] + NADPH <-> NADP(+) + myristoyl-[acyl-carrier protein]  (intracellular)
   Genes: Pse7367_2641
   KEGG R04967

23. Tetradecanoyl-[acyl-carrier protein]:malonyl-[acyl-carrier-protein] C-acyltransferase (decarboxylating) (MNXR36129_i), EC 2.3.1.179, 2.3.1.180, 2.3.1.41, 2.3.1.85, 2.3.1.86
   CO(2) + 3-oxopalmitoyl-[acyl-carrier protein] + holo-[acyl-carrier protein] <-> carboxyacetyl-[acyl-carrier protein] + myristoyl-[acyl-carrier protein]  (intracellular)
   Genes: Pse7367_0272 or Pse7367_0765
   KEGG R04968

24. Acyl-[acyl-carrier-protein]:malonyl-[acyl-carrier-protein] C-acyltransferase (decarboxylating) (MNXR36022_i), EC 2.3.1.179, 2.3.1.180, 2.3.1.41, 2.3.1.85, 2.3.1.86
   acetyl-[acyl-carrier protein] + carboxyacetyl-[acyl-carrier protein] <-> acetoacetyl-[acyl-carrier protein] + CO(2) + holo-[acyl-carrier protein]  (intracellular)
   Genes: Pse7367_0602 or Pse7367_2818 or Pse7367_0272 or Pse7367_0765
   KEGG R04355

25. acetyl-CoA:[acyl-carrier-protein] S-acetyltransferase (MNXR35617_i), EC 2.3.1.179, 2.3.1.180, 2.3.1.38, 2.3.1.41, 2.3.1.85, 2.3.1.86
   CoA + acetyl-[acyl-carrier protein] <-> acetyl-CoA(4-) + holo-[acyl-carrier protein]  (intracellular)
   Genes: Pse7367_0602 or Pse7367_2818
   KEGG R01624

26. dodecanoyl-[acyl-carrier-protein]:malonyl-[acyl-carrier-protein] C-acyltransferase (decarboxylating) (MNXR54913_i), EC 2.3.1.179, 2.3.1.180, 2.3.1.41, 2.3.1.85, 2.3.1.86
   CO(2) + 3-Oxotetradecanoyl-[acp] + holo-[acyl-carrier protein] <-> carboxyacetyl-[acyl-carrier protein] + a dodecanoyl-[acp]  (intracellular)
   Genes: Pse7367_0272 or Pse7367_0765
   KEGG R04726

27. Dodecanoyl-[acyl-carrier protein]:malonyl-CoA C-acyltransferase(decarboxylating, oxoacyl- and enoyl-reducing) (MNXR55308_i), EC 1.3.1.9, 2.3.1.86
   H(+) + NADH(2-) + trans-Dodec-2-enoyl-[acp] <-> a dodecanoyl-[acp] + NAD(+)  (intracellular)
   Genes: Pse7367_2641
   KEGG R04724

28. Dodecanoyl-[acyl-carrier protein]: malonyl-CoA C-acyltransferase(decarboxylating, oxoacyl- and enoyl-reducing and thioester-hydrolysing) (MNXR55309_i), EC 1.3.1.10, 2.3.1.85
   H(+) + trans-Dodec-2-enoyl-[acp] + NADPH <-> NADP(+) + a dodecanoyl-[acp]  (intracellular)
   Genes: Pse7367_2641
   KEGG R04725

29. Decanoyl-[acyl-carrier protein]:malonyl-CoA C-acyltransferase(decarboxylating, oxoacyl- and enoyl-reducing and thioester-hydrolysing) (MNXR1826_i), EC 1.3.1.10, 2.3.1.85
   H(+) + trans-Dec-2-enoyl-[acp] + NADPH <-> decanoyl-[acyl-carrier protein] + NADP(+)  (intracellular)
   Genes: Pse7367_2641
   KEGG R04962

30. Decanoyl-[acyl-carrier protein]:malonyl-[acyl-carrier-protein] C-acyltransferase (decarboxylating) (MNXR36128_i), EC 2.3.1.179, 2.3.1.180, 2.3.1.41, 2.3.1.85, 2.3.1.86
   CO(2) + 3-Oxododecanoyl-[acp] + holo-[acyl-carrier protein] <-> decanoyl-[acyl-carrier protein] + carboxyacetyl-[acyl-carrier protein]  (intracellular)
   Genes: Pse7367_0272 or Pse7367_0765
   KEGG R04963

31. Decanoyl-[acyl-carrier protein]:malonyl-CoA C-acyltransferase(decarboxylating, oxoacyl- and enoyl-reducing) (MNXR1825_i), EC 1.3.1.9, 2.3.1.86
   H(+) + NADH(2-) + trans-Dec-2-enoyl-[acp] <-> decanoyl-[acyl-carrier protein] + NAD(+)  (intracellular)
   Genes: Pse7367_2641
   KEGG R04961

32. Tetradecanoyl-[acyl-carrier protein]:malonyl-CoA C-acyltransferase(decarboxylating, oxoacyl- and enoyl-reducing) (MNXR1831_i), EC 1.3.1.9, 2.3.1.86
   H(+) + NADH(2-) + trans-Tetradec-2-enoyl-[acp] <-> myristoyl-[acyl-carrier protein] + NAD(+)  (intracellular)
   Genes: Pse7367_2641
   KEGG R04966

33. Octanoyl-[acyl-carrier protein]:malonyl-CoA C-acyltransferase(decarboxylating, oxoacyl- and enoyl-reducing) (MNXR1847_i), EC 1.3.1.9, 2.3.1.86
   H(+) + NADH(2-) + trans-Oct-2-enoyl-[acp] <-> NAD(+) + octanoyl-[acyl-carrier protein]  (intracellular)
   Genes: Pse7367_2641
   KEGG R04958

34. Hexanoyl-[acyl-carrier protein]:malonyl-CoA C-acyltransferase(decarboxylating, oxoacyl- and enoyl-reducing) (MNXR1845_i), EC 1.3.1.9, 2.3.1.86
   H(+) + NADH(2-) + trans-Hex-2-enoyl-[acp] <-> Hexanoyl-[acp] + NAD(+)  (intracellular)
   Genes: Pse7367_2641
   KEGG R04955

35. hexanoyl-[acyl-carrier protein]:malonyl-[acyl-carrier-protein] C-acyltransferase (decarboxylating) (MNXR36126_i), EC 2.3.1.179, 2.3.1.180, 2.3.1.41, 2.3.1.85, 2.3.1.86
   CO(2) + 3-Oxooctanoyl-[acp] + holo-[acyl-carrier protein] <-> carboxyacetyl-[acyl-carrier protein] + Hexanoyl-[acp]  (intracellular)
   Genes: Pse7367_0272 or Pse7367_0765
   KEGG R04957

36. Hexanoyl-[acyl-carrier protein]:oxoacyl- and enoyl-reducing and thioester-hydrolysing) (MNXR1846_i), EC 1.3.1.10, 2.3.1.85
   H(+) + trans-Hex-2-enoyl-[acp] + NADPH <-> Hexanoyl-[acp] + NADP(+)  (intracellular)
   Genes: Pse7367_2641
   KEGG R04956

37. Octanoyl-[acyl-carrier protein]:malonyl-CoA C-acyltransferase(decarboxylating, oxoacyl- and enoyl-reducing and thioester-hydrolysing) (MNXR1848_i), EC 1.3.1.10, 2.3.1.85
   H(+) + trans-Oct-2-enoyl-[acp] + NADPH <-> NADP(+) + octanoyl-[acyl-carrier protein]  (intracellular)
   Genes: Pse7367_2641
   KEGG R04959

38. Butyryl-[acyl-carrier protein]:malonyl-CoA C-acyltransferase(decarboxylating, oxoacyl- and enoyl-reducing and thioester-hydrolysing) (MNXR1844_i), EC 1.3.1.10
   H(+) + But-2-enoyl-[acyl-carrier protein] + NADPH <-> Butyryl-[acp] + NADP(+)  (intracellular)
   Genes: Pse7367_2641
   KEGG R04430

39. butyryl-[acyl-carrier protein]:malonyl-[acyl-carrier-protein] C-acyltransferase (decarboxylating) (MNXR36125_i), EC 2.3.1.179, 2.3.1.180, 2.3.1.41, 2.3.1.85, 2.3.1.86
   CO(2) + 3-Oxohexanoyl-[acp] + holo-[acyl-carrier protein] <-> carboxyacetyl-[acyl-carrier protein] + Butyryl-[acp]  (intracellular)
   Genes: Pse7367_0272 or Pse7367_0765
   KEGG R04952

40. Butyryl-[acyl-carrier protein]:malonyl-CoA C-acyltransferase(decarboxylating, oxoacyl- and enoyl-reducing) (MNXR1843_i), EC 1.3.1.9, 2.3.1.86
   H(+) + NADH(2-) + But-2-enoyl-[acyl-carrier protein] <-> Butyryl-[acp] + NAD(+)  (intracellular)
   Genes: Pse7367_2641
   KEGG R04429

41. Octanoyl-[acyl-carrier protein]:malonyl-[acyl-carrier-protein] C-acyltransferase (decarboxylating) (MNXR36127_i), EC 2.3.1.179, 2.3.1.180, 2.3.1.41, 2.3.1.85, 2.3.1.86
   CO(2) + 3-Oxodecanoyl-[acp] + holo-[acyl-carrier protein] <-> carboxyacetyl-[acyl-carrier protein] + octanoyl-[acyl-carrier protein]  (intracellular)
   Genes: Pse7367_0272 or Pse7367_0765
   KEGG R04960

42. Malonyl-CoA:[acyl-carrier-protein] S-malonyltransferase (MNXR35619_i), EC 2.3.1.0, 2.3.1.39, 2.3.1.85, 2.3.1.86
   CoA + carboxyacetyl-[acyl-carrier protein] <-> malonyl-CoA(5-) + holo-[acyl-carrier protein]  (intracellular)
   Genes: Pse7367_3035
   KEGG R01626

43. Acetyl-CoA:carbon-dioxide ligase (ADP-forming) (MNXR358_i), EC 6.4.1.2
   H(+) + malonyl-CoA(5-) + ADP + phosphate <-> acetyl-CoA(4-) + ATP + bicarbonate  (intracellular)
   Genes: Pse7367_1569 or Pse7367_2120 or Pse7367_3152
   KEGG R00742

44. Palmitate:CoA ligase (AMP-forming) (MNXR2003_i), EC 6.2.1.12, 6.2.1.3
   diphosphate(3-) + AMP + palmitoyl-CoA <-> palmitate + CoA + ATP  (intracellular)
   Genes: Pse7367_0155
   KEGG R01280